One subsystem of AGORA 1.03 Bifidobacterium stercoris DSM 24849, a genome-scale metabolic model of Bifidobacterium stercoris DSM 24849: 5 reactions and 7 genes.

reaction | equation | compartment | EC | gene rule | PMID
hydroxyethylthiazole kinase | 4-Methyl-5-(2-hydroxyethyl)-thiazole + ATP => 4-Methyl-5-(2-phosphoethyl)-thiazole + ADP + proton | cytosol | 2.7.1.50 | g.239977.CDS.911 | -
thiamine-phosphate diphosphorylase | 2-Methyl-4-amino-5-hydroxymethylpyrimidine diphosphate + 4-Methyl-5-(2-phosphoethyl)-thiazole + proton => Diphosphate + Thiamin monophosphate | cytosol | 2.5.1.3 | g.239977.CDS.968 | -
phosphomethylpyrimidine kinase | 4-Amino-2-methyl-5-phosphomethylpyrimidine + ATP => 2-Methyl-4-amino-5-hydroxymethylpyrimidine diphosphate + ADP | cytosol | 2.7.4.7 | g.239977.CDS.63 | -
thiazole phosphate synthesis | ATP + L-cysteine + 1-deoxy-D-xylulose 5-phosphate + L-tyrosine => 4-Hydroxy-benzyl alcohol + 4-Methyl-5-(2-phosphoethyl)-thiazole + L-alanine + AMP + carbon dioxide + Water + proton + Diphosphate | cytosol | - | g.239977.CDS.1481 and g.239977.CDS.1167 and unknown genes and g.239977.CDS.1650 and unknown gene | -
Thiamin Pyrophosphokinase (Ec 2.7.6.2) | ATP + Thiamin => AMP + proton + Thiamine diphosphate | cytosol | 2.7.6.2 | g.239977.CDS.614 | -

Genes: g.239977.CDS.911, g.239977.CDS.63, g.239977.CDS.1481, g.239977.CDS.1167, g.239977.CDS.1650, g.239977.CDS.614, g.239977.CDS.968

Subsystem: Thiamine metabolism